Choline/ethanolaminephosphotransferase 1 (gene CEPT1, UniProt Q9Y6K0, HMDBP03349, locus 1p13.3); also called hCEPT1 (part 9 of 18)

Organism: Homo sapiens

Associated metabolites:
PE(18:1(11Z)/18:1(9Z)); PE(18:1(11Z)/18:2(9Z,12Z)); PE(18:1(11Z)/18:3(6Z,9Z,12Z)); PE(18:1(11Z)/18:3(9Z,12Z,15Z)); PE(18:1(11Z)/18:4(6Z,9Z,12Z,15Z)); PE(18:1(11Z)/20:0); PE(18:1(11Z)/20:1(11Z)); PE(18:1(11Z)/20:2(11Z,14Z)); PE(18:1(11Z)/20:3(5Z,8Z,11Z)); PE(18:1(11Z)/20:3(8Z,11Z,14Z)); PE(18:1(11Z)/20:4(5Z,8Z,11Z,14Z)); PE(18:1(11Z)/20:4(8Z,11Z,14Z,17Z)); PE(18:1(11Z)/20:5(5Z,8Z,11Z,14Z,17Z)); PE(18:1(11Z)/22:0); PE(18:1(11Z)/22:1(13Z)); PE(18:1(11Z)/22:2(13Z,16Z)); PE(18:1(11Z)/22:4(7Z,10Z,13Z,16Z)); PE(18:1(11Z)/22:5(4Z,7Z,10Z,13Z,16Z)); PE(18:1(11Z)/22:5(7Z,10Z,13Z,16Z,19Z)); PE(18:1(11Z)/22:6(4Z,7Z,10Z,13Z,16Z,19Z)); PE(18:1(11Z)/24:0); PE(18:1(11Z)/24:1(15Z)); PE(18:1(11Z)/P-16:0); PE(18:1(11Z)/P-18:0); PE(18:1(11Z)/P-18:1(11Z)); PE(18:1(11Z)/P-18:1(9Z)); PE(18:1(9Z)/14:0); PE(18:1(9Z)/14:1(9Z)); PE(18:1(9Z)/15:0); PE(18:1(9Z)/16:0); PE(18:1(9Z)/16:1(9Z)); PE(18:1(9Z)/18:0); PE(18:1(9Z)/18:1(11Z)); PE(18:1(9Z)/18:1(9Z)); PE(18:1(9Z)/18:2(9Z,12Z)); PE(18:1(9Z)/18:3(6Z,9Z,12Z)); PE(18:1(9Z)/18:3(9Z,12Z,15Z)); PE(18:1(9Z)/18:4(6Z,9Z,12Z,15Z)); PE(18:1(9Z)/20:0); PE(18:1(9Z)/20:1(11Z)); PE(18:1(9Z)/20:2(11Z,14Z)); PE(18:1(9Z)/20:3(5Z,8Z,11Z)); PE(18:1(9Z)/20:3(8Z,11Z,14Z)); PE(18:1(9Z)/20:4(5Z,8Z,11Z,14Z)); PE(18:1(9Z)/20:4(8Z,11Z,14Z,17Z)); PE(18:1(9Z)/20:5(5Z,8Z,11Z,14Z,17Z)); PE(18:1(9Z)/22:0); PE(18:1(9Z)/22:1(13Z)); PE(18:1(9Z)/22:2(13Z,16Z)); PE(18:1(9Z)/22:4(7Z,10Z,13Z,16Z)); PE(18:1(9Z)/22:5(4Z,7Z,10Z,13Z,16Z)); PE(18:1(9Z)/22:5(7Z,10Z,13Z,16Z,19Z)); PE(18:1(9Z)/22:6(4Z,7Z,10Z,13Z,16Z,19Z)); PE(18:1(9Z)/24:0); PE(18:1(9Z)/24:1(15Z)); PE(18:1(9Z)/P-16:0); PE(18:1(9Z)/P-18:0); PE(18:1(9Z)/P-18:1(11Z)); PE(18:1(9Z)/P-18:1(9Z)); PE(18:2(9Z,12Z)/14:0); PE(18:2(9Z,12Z)/14:1(9Z)); PE(18:2(9Z,12Z)/15:0); PE(18:2(9Z,12Z)/16:0); PE(18:2(9Z,12Z)/16:1(9Z)); PE(18:2(9Z,12Z)/18:0); PE(18:2(9Z,12Z)/18:1(11Z)); PE(18:2(9Z,12Z)/18:1(9Z)); PE(18:2(9Z,12Z)/18:2(9Z,12Z)); PE(18:2(9Z,12Z)/18:3(6Z,9Z,12Z)); PE(18:2(9Z,12Z)/18:3(9Z,12Z,15Z)); PE(18:2(9Z,12Z)/18:4(6Z,9Z,12Z,15Z)); PE(18:2(9Z,12Z)/20:0); PE(18:2(9Z,12Z)/20:1(11Z)); PE(18:2(9Z,12Z)/20:2(11Z,14Z)); PE(18:2(9Z,12Z)/20:3(5Z,8Z,11Z)); PE(18:2(9Z,12Z)/20:3(8Z,11Z,14Z)); PE(18:2(9Z,12Z)/20:4(5Z,8Z,11Z,14Z)); PE(18:2(9Z,12Z)/20:4(8Z,11Z,14Z,17Z)); PE(18:2(9Z,12Z)/20:5(5Z,8Z,11Z,14Z,17Z)); PE(18:2(9Z,12Z)/22:0); PE(18:2(9Z,12Z)/22:1(13Z)); PE(18:2(9Z,12Z)/22:2(13Z,16Z)); PE(18:2(9Z,12Z)/22:4(7Z,10Z,13Z,16Z)); PE(18:2(9Z,12Z)/22:5(4Z,7Z,10Z,13Z,16Z)); PE(18:2(9Z,12Z)/22:5(7Z,10Z,13Z,16Z,19Z)); PE(18:2(9Z,12Z)/22:6(4Z,7Z,10Z,13Z,16Z,19Z)); PE(18:2(9Z,12Z)/24:0); PE(18:2(9Z,12Z)/24:1(15Z)); PE(18:2(9Z,12Z)/P-16:0); PE(18:2(9Z,12Z)/P-18:0); PE(18:2(9Z,12Z)/P-18:1(11Z)); PE(18:2(9Z,12Z)/P-18:1(9Z)); PE(18:3(6Z,9Z,12Z)/14:0); PE(18:3(6Z,9Z,12Z)/14:1(9Z)); PE(18:3(6Z,9Z,12Z)/15:0); PE(18:3(6Z,9Z,12Z)/16:0); PE(18:3(6Z,9Z,12Z)/16:1(9Z)); PE(18:3(6Z,9Z,12Z)/18:0); PE(18:3(6Z,9Z,12Z)/18:1(11Z)); PE(18:3(6Z,9Z,12Z)/18:1(9Z)); PE(18:3(6Z,9Z,12Z)/18:2(9Z,12Z)); PE(18:3(6Z,9Z,12Z)/18:3(6Z,9Z,12Z)); PE(18:3(6Z,9Z,12Z)/18:3(9Z,12Z,15Z)); PE(18:3(6Z,9Z,12Z)/18:4(6Z,9Z,12Z,15Z)); PE(18:3(6Z,9Z,12Z)/20:0); PE(18:3(6Z,9Z,12Z)/20:1(11Z)); PE(18:3(6Z,9Z,12Z)/20:2(11Z,14Z)); PE(18:3(6Z,9Z,12Z)/20:3(5Z,8Z,11Z)); PE(18:3(6Z,9Z,12Z)/20:3(8Z,11Z,14Z)); PE(18:3(6Z,9Z,12Z)/20:4(5Z,8Z,11Z,14Z)); PE(18:3(6Z,9Z,12Z)/20:4(8Z,11Z,14Z,17Z)); PE(18:3(6Z,9Z,12Z)/20:5(5Z,8Z,11Z,14Z,17Z)); PE(18:3(6Z,9Z,12Z)/22:0); PE(18:3(6Z,9Z,12Z)/22:1(13Z)); PE(18:3(6Z,9Z,12Z)/22:2(13Z,16Z)); PE(18:3(6Z,9Z,12Z)/22:4(7Z,10Z,13Z,16Z)); PE(18:3(6Z,9Z,12Z)/22:5(4Z,7Z,10Z,13Z,16Z)); PE(18:3(6Z,9Z,12Z)/22:5(7Z,10Z,13Z,16Z,19Z)); PE(18:3(6Z,9Z,12Z)/22:6(4Z,7Z,10Z,13Z,16Z,19Z)); PE(18:3(6Z,9Z,12Z)/24:0); PE(18:3(6Z,9Z,12Z)/24:1(15Z)); PE(18:3(6Z,9Z,12Z)/P-16:0); PE(18:3(6Z,9Z,12Z)/P-18:0); PE(18:3(6Z,9Z,12Z)/P-18:1(11Z)); PE(18:3(6Z,9Z,12Z)/P-18:1(9Z)); PE(18:3(9Z,12Z,15Z)/14:0); PE(18:3(9Z,12Z,15Z)/14:1(9Z)); PE(18:3(9Z,12Z,15Z)/15:0); PE(18:3(9Z,12Z,15Z)/16:0); PE(18:3(9Z,12Z,15Z)/16:1(9Z)); PE(18:3(9Z,12Z,15Z)/18:0); PE(18:3(9Z,12Z,15Z)/18:1(11Z)); PE(18:3(9Z,12Z,15Z)/18:1(9Z)); PE(18:3(9Z,12Z,15Z)/18:2(9Z,12Z)); PE(18:3(9Z,12Z,15Z)/18:3(6Z,9Z,12Z)); PE(18:3(9Z,12Z,15Z)/18:3(9Z,12Z,15Z)); PE(18:3(9Z,12Z,15Z)/18:4(6Z,9Z,12Z,15Z)); PE(18:3(9Z,12Z,15Z)/20:0); PE(18:3(9Z,12Z,15Z)/20:1(11Z)); PE(18:3(9Z,12Z,15Z)/20:2(11Z,14Z)); PE(18:3(9Z,12Z,15Z)/20:3(5Z,8Z,11Z)); PE(18:3(9Z,12Z,15Z)/20:3(8Z,11Z,14Z)); PE(18:3(9Z,12Z,15Z)/20:4(5Z,8Z,11Z,14Z)); PE(18:3(9Z,12Z,15Z)/20:4(8Z,11Z,14Z,17Z)); PE(18:3(9Z,12Z,15Z)/20:5(5Z,8Z,11Z,14Z,17Z)); PE(18:3(9Z,12Z,15Z)/22:0); PE(18:3(9Z,12Z,15Z)/22:1(13Z)); PE(18:3(9Z,12Z,15Z)/22:2(13Z,16Z)); PE(18:3(9Z,12Z,15Z)/22:4(7Z,10Z,13Z,16Z)); PE(18:3(9Z,12Z,15Z)/22:5(4Z,7Z,10Z,13Z,16Z)); PE(18:3(9Z,12Z,15Z)/22:5(7Z,10Z,13Z,16Z,19Z)); PE(18:3(9Z,12Z,15Z)/22:6(4Z,7Z,10Z,13Z,16Z,19Z)); PE(18:3(9Z,12Z,15Z)/24:0); PE(18:3(9Z,12Z,15Z)/24:1(15Z)); PE(18:3(9Z,12Z,15Z)/P-16:0); PE(18:3(9Z,12Z,15Z)/P-18:0); PE(18:3(9Z,12Z,15Z)/P-18:1(11Z)); PE(18:3(9Z,12Z,15Z)/P-18:1(9Z)); PE(18:4(6Z,9Z,12Z,15Z)/14:0); PE(18:4(6Z,9Z,12Z,15Z)/14:1(9Z)); PE(18:4(6Z,9Z,12Z,15Z)/15:0); PE(18:4(6Z,9Z,12Z,15Z)/16:0); PE(18:4(6Z,9Z,12Z,15Z)/16:1(9Z)); PE(18:4(6Z,9Z,12Z,15Z)/18:0); PE(18:4(6Z,9Z,12Z,15Z)/18:1(11Z)); PE(18:4(6Z,9Z,12Z,15Z)/18:1(9Z)); PE(18:4(6Z,9Z,12Z,15Z)/18:2(9Z,12Z)); PE(18:4(6Z,9Z,12Z,15Z)/18:3(6Z,9Z,12Z)); PE(18:4(6Z,9Z,12Z,15Z)/18:3(9Z,12Z,15Z)); PE(18:4(6Z,9Z,12Z,15Z)/18:4(6Z,9Z,12Z,15Z)); PE(18:4(6Z,9Z,12Z,15Z)/20:0); PE(18:4(6Z,9Z,12Z,15Z)/20:1(11Z)); PE(18:4(6Z,9Z,12Z,15Z)/20:2(11Z,14Z)); PE(18:4(6Z,9Z,12Z,15Z)/20:3(5Z,8Z,11Z)); PE(18:4(6Z,9Z,12Z,15Z)/20:3(8Z,11Z,14Z)); PE(18:4(6Z,9Z,12Z,15Z)/20:4(5Z,8Z,11Z,14Z)); PE(18:4(6Z,9Z,12Z,15Z)/20:4(8Z,11Z,14Z,17Z)); PE(18:4(6Z,9Z,12Z,15Z)/20:5(5Z,8Z,11Z,14Z,17Z)); PE(18:4(6Z,9Z,12Z,15Z)/22:0); PE(18:4(6Z,9Z,12Z,15Z)/22:1(13Z)); PE(18:4(6Z,9Z,12Z,15Z)/22:2(13Z,16Z)); PE(18:4(6Z,9Z,12Z,15Z)/22:4(7Z,10Z,13Z,16Z)); PE(18:4(6Z,9Z,12Z,15Z)/22:5(4Z,7Z,10Z,13Z,16Z)); PE(18:4(6Z,9Z,12Z,15Z)/22:5(7Z,10Z,13Z,16Z,19Z)); PE(18:4(6Z,9Z,12Z,15Z)/22:6(4Z,7Z,10Z,13Z,16Z,19Z)); PE(18:4(6Z,9Z,12Z,15Z)/24:0); PE(18:4(6Z,9Z,12Z,15Z)/24:1(15Z)); PE(18:4(6Z,9Z,12Z,15Z)/P-16:0); PE(18:4(6Z,9Z,12Z,15Z)/P-18:0); PE(18:4(6Z,9Z,12Z,15Z)/P-18:1(11Z)); PE(18:4(6Z,9Z,12Z,15Z)/P-18:1(9Z)); PE(20:0/14:0); PE(20:0/14:1(9Z)); PE(20:0/15:0); PE(20:0/16:0); PE(20:0/16:1(9Z)); PE(20:0/18:0); PE(20:0/18:1(11Z)); PE(20:0/18:1(9Z)); PE(20:0/18:2(9Z,12Z)); PE(20:0/18:3(6Z,9Z,12Z)); PE(20:0/18:3(9Z,12Z,15Z)); PE(20:0/18:4(6Z,9Z,12Z,15Z)); PE(20:0/20:0); PE(20:0/20:1(11Z)); PE(20:0/20:2(11Z,14Z)); PE(20:0/20:3(5Z,8Z,11Z)); PE(20:0/20:3(8Z,11Z,14Z)); PE(20:0/20:4(5Z,8Z,11Z,14Z)); PE(20:0/20:4(8Z,11Z,14Z,17Z)); PE(20:0/20:5(5Z,8Z,11Z,14Z,17Z)); PE(20:0/22:0); PE(20:0/22:1(13Z)); PE(20:0/22:2(13Z,16Z)); PE(20:0/22:4(7Z,10Z,13Z,16Z)); PE(20:0/22:5(4Z,7Z,10Z,13Z,16Z)); PE(20:0/22:5(7Z,10Z,13Z,16Z,19Z)); PE(20:0/22:6(4Z,7Z,10Z,13Z,16Z,19Z)); PE(20:0/24:0); PE(20:0/24:1(15Z)); PE(20:0/P-16:0); PE(20:0/P-18:0); PE(20:0/P-18:1(11Z)); PE(20:0/P-18:1(9Z)); PE(20:1(11Z)/14:0); PE(20:1(11Z)/14:1(9Z)); PE(20:1(11Z)/15:0); PE(20:1(11Z)/16:0); PE(20:1(11Z)/16:1(9Z)); PE(20:1(11Z)/18:0); PE(20:1(11Z)/18:1(11Z)); PE(20:1(11Z)/18:1(9Z)); PE(20:1(11Z)/18:2(9Z,12Z)); PE(20:1(11Z)/18:3(6Z,9Z,12Z)); PE(20:1(11Z)/18:3(9Z,12Z,15Z)); PE(20:1(11Z)/18:4(6Z,9Z,12Z,15Z)); PE(20:1(11Z)/20:0); PE(20:1(11Z)/20:1(11Z)); PE(20:1(11Z)/20:2(11Z,14Z)); PE(20:1(11Z)/20:3(5Z,8Z,11Z)); PE(20:1(11Z)/20:3(8Z,11Z,14Z)); PE(20:1(11Z)/20:4(5Z,8Z,11Z,14Z)); PE(20:1(11Z)/20:4(8Z,11Z,14Z,17Z)); PE(20:1(11Z)/20:5(5Z,8Z,11Z,14Z,17Z)); PE(20:1(11Z)/22:0); PE(20:1(11Z)/22:1(13Z)); PE(20:1(11Z)/22:2(13Z,16Z)); PE(20:1(11Z)/22:4(7Z,10Z,13Z,16Z)); PE(20:1(11Z)/22:5(4Z,7Z,10Z,13Z,16Z)); PE(20:1(11Z)/22:5(7Z,10Z,13Z,16Z,19Z)); PE(20:1(11Z)/22:6(4Z,7Z,10Z,13Z,16Z,19Z)); PE(20:1(11Z)/24:0); PE(20:1(11Z)/24:1(15Z)); PE(20:1(11Z)/P-16:0); PE(20:1(11Z)/P-18:0); PE(20:1(11Z)/P-18:1(11Z)); PE(20:1(11Z)/P-18:1(9Z)); PE(20:2(11Z,14Z)/14:0); PE(20:2(11Z,14Z)/14:1(9Z)); PE(20:2(11Z,14Z)/15:0); PE(20:2(11Z,14Z)/16:0); PE(20:2(11Z,14Z)/16:1(9Z)); PE(20:2(11Z,14Z)/18:0); PE(20:2(11Z,14Z)/18:1(11Z)); PE(20:2(11Z,14Z)/18:1(9Z)); PE(20:2(11Z,14Z)/18:2(9Z,12Z)); PE(20:2(11Z,14Z)/18:3(6Z,9Z,12Z)); PE(20:2(11Z,14Z)/18:3(9Z,12Z,15Z)); PE(20:2(11Z,14Z)/18:4(6Z,9Z,12Z,15Z)); PE(20:2(11Z,14Z)/20:0); PE(20:2(11Z,14Z)/20:1(11Z)); PE(20:2(11Z,14Z)/20:2(11Z,14Z)); PE(20:2(11Z,14Z)/20:3(5Z,8Z,11Z)); PE(20:2(11Z,14Z)/20:3(8Z,11Z,14Z)); PE(20:2(11Z,14Z)/20:4(5Z,8Z,11Z,14Z)); PE(20:2(11Z,14Z)/20:4(8Z,11Z,14Z,17Z)); PE(20:2(11Z,14Z)/20:5(5Z,8Z,11Z,14Z,17Z)); PE(20:2(11Z,14Z)/22:0); PE(20:2(11Z,14Z)/22:1(13Z)); PE(20:2(11Z,14Z)/22:2(13Z,16Z)); PE(20:2(11Z,14Z)/22:4(7Z,10Z,13Z,16Z)); PE(20:2(11Z,14Z)/22:5(4Z,7Z,10Z,13Z,16Z)); PE(20:2(11Z,14Z)/22:5(7Z,10Z,13Z,16Z,19Z)); PE(20:2(11Z,14Z)/22:6(4Z,7Z,10Z,13Z,16Z,19Z)); PE(20:2(11Z,14Z)/24:0); PE(20:2(11Z,14Z)/24:1(15Z)); PE(20:2(11Z,14Z)/P-16:0); PE(20:2(11Z,14Z)/P-18:0); PE(20:2(11Z,14Z)/P-18:1(11Z)); PE(20:2(11Z,14Z)/P-18:1(9Z)); PE(20:3(5Z,8Z,11Z)/14:0); PE(20:3(5Z,8Z,11Z)/14:1(9Z)); PE(20:3(5Z,8Z,11Z)/15:0); PE(20:3(5Z,8Z,11Z)/16:0); PE(20:3(5Z,8Z,11Z)/16:1(9Z)); PE(20:3(5Z,8Z,11Z)/18:0); PE(20:3(5Z,8Z,11Z)/18:1(11Z)); PE(20:3(5Z,8Z,11Z)/18:1(9Z)); PE(20:3(5Z,8Z,11Z)/18:2(9Z,12Z)); PE(20:3(5Z,8Z,11Z)/18:3(6Z,9Z,12Z)); PE(20:3(5Z,8Z,11Z)/18:3(9Z,12Z,15Z)); PE(20:3(5Z,8Z,11Z)/18:4(6Z,9Z,12Z,15Z)); PE(20:3(5Z,8Z,11Z)/20:0); PE(20:3(5Z,8Z,11Z)/20:1(11Z)); PE(20:3(5Z,8Z,11Z)/20:2(11Z,14Z)); PE(20:3(5Z,8Z,11Z)/20:3(5Z,8Z,11Z)); PE(20:3(5Z,8Z,11Z)/20:3(8Z,11Z,14Z)); PE(20:3(5Z,8Z,11Z)/20:4(5Z,8Z,11Z,14Z)); PE(20:3(5Z,8Z,11Z)/20:4(8Z,11Z,14Z,17Z)); PE(20:3(5Z,8Z,11Z)/20:5(5Z,8Z,11Z,14Z,17Z)); PE(20:3(5Z,8Z,11Z)/22:0); PE(20:3(5Z,8Z,11Z)/22:1(13Z)); PE(20:3(5Z,8Z,11Z)/22:2(13Z,16Z)); PE(20:3(5Z,8Z,11Z)/22:4(7Z,10Z,13Z,16Z)); PE(20:3(5Z,8Z,11Z)/22:5(4Z,7Z,10Z,13Z,16Z)); PE(20:3(5Z,8Z,11Z)/22:5(7Z,10Z,13Z,16Z,19Z)); PE(20:3(5Z,8Z,11Z)/22:6(4Z,7Z,10Z,13Z,16Z,19Z)); PE(20:3(5Z,8Z,11Z)/24:0); PE(20:3(5Z,8Z,11Z)/24:1(15Z)); PE(20:3(5Z,8Z,11Z)/P-16:0); PE(20:3(5Z,8Z,11Z)/P-18:0); PE(20:3(5Z,8Z,11Z)/P-18:1(11Z)); PE(20:3(5Z,8Z,11Z)/P-18:1(9Z)); PE(20:3(8Z,11Z,14Z)/14:0); PE(20:3(8Z,11Z,14Z)/14:1(9Z)); PE(20:3(8Z,11Z,14Z)/15:0); PE(20:3(8Z,11Z,14Z)/16:0); PE(20:3(8Z,11Z,14Z)/16:1(9Z)); PE(20:3(8Z,11Z,14Z)/18:0); PE(20:3(8Z,11Z,14Z)/18:1(11Z)); PE(20:3(8Z,11Z,14Z)/18:1(9Z)); PE(20:3(8Z,11Z,14Z)/18:2(9Z,12Z)); PE(20:3(8Z,11Z,14Z)/18:3(6Z,9Z,12Z)); PE(20:3(8Z,11Z,14Z)/18:3(9Z,12Z,15Z)); PE(20:3(8Z,11Z,14Z)/18:4(6Z,9Z,12Z,15Z)); PE(20:3(8Z,11Z,14Z)/20:0); PE(20:3(8Z,11Z,14Z)/20:1(11Z)); PE(20:3(8Z,11Z,14Z)/20:2(11Z,14Z)); PE(20:3(8Z,11Z,14Z)/20:3(5Z,8Z,11Z)); PE(20:3(8Z,11Z,14Z)/20:3(8Z,11Z,14Z)); PE(20:3(8Z,11Z,14Z)/20:4(5Z,8Z,11Z,14Z)); PE(20:3(8Z,11Z,14Z)/20:4(8Z,11Z,14Z,17Z)); PE(20:3(8Z,11Z,14Z)/20:5(5Z,8Z,11Z,14Z,17Z)); PE(20:3(8Z,11Z,14Z)/22:0); PE(20:3(8Z,11Z,14Z)/22:1(13Z)); PE(20:3(8Z,11Z,14Z)/22:2(13Z,16Z)); PE(20:3(8Z,11Z,14Z)/22:4(7Z,10Z,13Z,16Z)); PE(20:3(8Z,11Z,14Z)/22:5(4Z,7Z,10Z,13Z,16Z)); PE(20:3(8Z,11Z,14Z)/22:5(7Z,10Z,13Z,16Z,19Z)); PE(20:3(8Z,11Z,14Z)/22:6(4Z,7Z,10Z,13Z,16Z,19Z)); PE(20:3(8Z,11Z,14Z)/24:0); PE(20:3(8Z,11Z,14Z)/24:1(15Z)); PE(20:3(8Z,11Z,14Z)/P-16:0); PE(20:3(8Z,11Z,14Z)/P-18:0); PE(20:3(8Z,11Z,14Z)/P-18:1(11Z)); PE(20:3(8Z,11Z,14Z)/P-18:1(9Z)); PE(20:4(5Z,8Z,11Z,14Z)/14:0); PE(20:4(5Z,8Z,11Z,14Z)/14:1(9Z)); PE(20:4(5Z,8Z,11Z,14Z)/15:0); PE(20:4(5Z,8Z,11Z,14Z)/16:0); PE(20:4(5Z,8Z,11Z,14Z)/16:1(9Z)); PE(20:4(5Z,8Z,11Z,14Z)/18:0); PE(20:4(5Z,8Z,11Z,14Z)/18:1(11Z)); PE(20:4(5Z,8Z,11Z,14Z)/18:1(9Z)); PE(20:4(5Z,8Z,11Z,14Z)/18:2(9Z,12Z)); PE(20:4(5Z,8Z,11Z,14Z)/18:3(6Z,9Z,12Z)); PE(20:4(5Z,8Z,11Z,14Z)/18:3(9Z,12Z,15Z)); PE(20:4(5Z,8Z,11Z,14Z)/18:4(6Z,9Z,12Z,15Z)); PE(20:4(5Z,8Z,11Z,14Z)/20:0); PE(20:4(5Z,8Z,11Z,14Z)/20:1(11Z)); PE(20:4(5Z,8Z,11Z,14Z)/20:2(11Z,14Z)); PE(20:4(5Z,8Z,11Z,14Z)/20:3(5Z,8Z,11Z)); PE(20:4(5Z,8Z,11Z,14Z)/20:3(8Z,11Z,14Z)); PE(20:4(5Z,8Z,11Z,14Z)/20:4(5Z,8Z,11Z,14Z)); PE(20:4(5Z,8Z,11Z,14Z)/20:4(8Z,11Z,14Z,17Z)); PE(20:4(5Z,8Z,11Z,14Z)/20:5(5Z,8Z,11Z,14Z,17Z)); PE(20:4(5Z,8Z,11Z,14Z)/22:0); PE(20:4(5Z,8Z,11Z,14Z)/22:1(13Z)); PE(20:4(5Z,8Z,11Z,14Z)/22:2(13Z,16Z)); PE(20:4(5Z,8Z,11Z,14Z)/22:4(7Z,10Z,13Z,16Z)); PE(20:4(5Z,8Z,11Z,14Z)/22:5(4Z,7Z,10Z,13Z,16Z)); PE(20:4(5Z,8Z,11Z,14Z)/22:5(7Z,10Z,13Z,16Z,19Z)); PE(20:4(5Z,8Z,11Z,14Z)/22:6(4Z,7Z,10Z,13Z,16Z,19Z)); PE(20:4(5Z,8Z,11Z,14Z)/24:0); PE(20:4(5Z,8Z,11Z,14Z)/24:1(15Z)); PE(20:4(5Z,8Z,11Z,14Z)/P-16:0); PE(20:4(5Z,8Z,11Z,14Z)/P-18:0); PE(20:4(5Z,8Z,11Z,14Z)/P-18:1(11Z)); PE(20:4(5Z,8Z,11Z,14Z)/P-18:1(9Z)); PE(20:4(8Z,11Z,14Z,17Z)/14:0); PE(20:4(8Z,11Z,14Z,17Z)/14:1(9Z)); PE(20:4(8Z,11Z,14Z,17Z)/15:0); PE(20:4(8Z,11Z,14Z,17Z)/16:0); PE(20:4(8Z,11Z,14Z,17Z)/16:1(9Z)); PE(20:4(8Z,11Z,14Z,17Z)/18:0); PE(20:4(8Z,11Z,14Z,17Z)/18:1(11Z)); PE(20:4(8Z,11Z,14Z,17Z)/18:1(9Z)); PE(20:4(8Z,11Z,14Z,17Z)/18:2(9Z,12Z)); PE(20:4(8Z,11Z,14Z,17Z)/18:3(6Z,9Z,12Z)); PE(20:4(8Z,11Z,14Z,17Z)/18:3(9Z,12Z,15Z)); PE(20:4(8Z,11Z,14Z,17Z)/18:4(6Z,9Z,12Z,15Z)); PE(20:4(8Z,11Z,14Z,17Z)/20:0); PE(20:4(8Z,11Z,14Z,17Z)/20:1(11Z)); PE(20:4(8Z,11Z,14Z,17Z)/20:2(11Z,14Z)); PE(20:4(8Z,11Z,14Z,17Z)/20:3(5Z,8Z,11Z)); PE(20:4(8Z,11Z,14Z,17Z)/20:3(8Z,11Z,14Z)); PE(20:4(8Z,11Z,14Z,17Z)/20:4(5Z,8Z,11Z,14Z)); PE(20:4(8Z,11Z,14Z,17Z)/20:4(8Z,11Z,14Z,17Z)); PE(20:4(8Z,11Z,14Z,17Z)/20:5(5Z,8Z,11Z,14Z,17Z)); PE(20:4(8Z,11Z,14Z,17Z)/22:0); PE(20:4(8Z,11Z,14Z,17Z)/22:1(13Z)); PE(20:4(8Z,11Z,14Z,17Z)/22:2(13Z,16Z)); PE(20:4(8Z,11Z,14Z,17Z)/22:4(7Z,10Z,13Z,16Z)); PE(20:4(8Z,11Z,14Z,17Z)/22:5(4Z,7Z,10Z,13Z,16Z)); PE(20:4(8Z,11Z,14Z,17Z)/22:5(7Z,10Z,13Z,16Z,19Z)); PE(20:4(8Z,11Z,14Z,17Z)/22:6(4Z,7Z,10Z,13Z,16Z,19Z)); PE(20:4(8Z,11Z,14Z,17Z)/24:0); PE(20:4(8Z,11Z,14Z,17Z)/24:1(15Z)); PE(20:4(8Z,11Z,14Z,17Z)/P-16:0); PE(20:4(8Z,11Z,14Z,17Z)/P-18:0); PE(20:4(8Z,11Z,14Z,17Z)/P-18:1(11Z)); PE(20:4(8Z,11Z,14Z,17Z)/P-18:1(9Z)); PE(20:5(5Z,8Z,11Z,14Z,17Z)/14:0); PE(20:5(5Z,8Z,11Z,14Z,17Z)/14:1(9Z)); PE(20:5(5Z,8Z,11Z,14Z,17Z)/15:0); PE(20:5(5Z,8Z,11Z,14Z,17Z)/16:0); PE(20:5(5Z,8Z,11Z,14Z,17Z)/16:1(9Z)); PE(20:5(5Z,8Z,11Z,14Z,17Z)/18:0); PE(20:5(5Z,8Z,11Z,14Z,17Z)/18:1(11Z)); PE(20:5(5Z,8Z,11Z,14Z,17Z)/18:1(9Z)); PE(20:5(5Z,8Z,11Z,14Z,17Z)/18:2(9Z,12Z)); PE(20:5(5Z,8Z,11Z,14Z,17Z)/18:3(6Z,9Z,12Z)); PE(20:5(5Z,8Z,11Z,14Z,17Z)/18:3(9Z,12Z,15Z)); PE(20:5(5Z,8Z,11Z,14Z,17Z)/18:4(6Z,9Z,12Z,15Z)); PE(20:5(5Z,8Z,11Z,14Z,17Z)/20:0); PE(20:5(5Z,8Z,11Z,14Z,17Z)/20:1(11Z)); PE(20:5(5Z,8Z,11Z,14Z,17Z)/20:2(11Z,14Z)); PE(20:5(5Z,8Z,11Z,14Z,17Z)/20:3(5Z,8Z,11Z)); PE(20:5(5Z,8Z,11Z,14Z,17Z)/20:3(8Z,11Z,14Z)); PE(20:5(5Z,8Z,11Z,14Z,17Z)/20:4(5Z,8Z,11Z,14Z)); PE(20:5(5Z,8Z,11Z,14Z,17Z)/20:4(8Z,11Z,14Z,17Z)); PE(20:5(5Z,8Z,11Z,14Z,17Z)/20:5(5Z,8Z,11Z,14Z,17Z)); PE(20:5(5Z,8Z,11Z,14Z,17Z)/22:0); PE(20:5(5Z,8Z,11Z,14Z,17Z)/22:1(13Z)); PE(20:5(5Z,8Z,11Z,14Z,17Z)/22:2(13Z,16Z)); PE(20:5(5Z,8Z,11Z,14Z,17Z)/22:4(7Z,10Z,13Z,16Z)); PE(20:5(5Z,8Z,11Z,14Z,17Z)/22:5(4Z,7Z,10Z,13Z,16Z)); PE(20:5(5Z,8Z,11Z,14Z,17Z)/22:5(7Z,10Z,13Z,16Z,19Z)); PE(20:5(5Z,8Z,11Z,14Z,17Z)/22:6(4Z,7Z,10Z,13Z,16Z,19Z)); PE(20:5(5Z,8Z,11Z,14Z,17Z)/24:0); PE(20:5(5Z,8Z,11Z,14Z,17Z)/24:1(15Z)); PE(20:5(5Z,8Z,11Z,14Z,17Z)/P-16:0); PE(20:5(5Z,8Z,11Z,14Z,17Z)/P-18:0); PE(20:5(5Z,8Z,11Z,14Z,17Z)/P-18:1(11Z)); PE(20:5(5Z,8Z,11Z,14Z,17Z)/P-18:1(9Z)); PE(22:0/14:0); PE(22:0/14:1(9Z)); PE(22:0/15:0); PE(22:0/16:0); PE(22:0/16:1(9Z)); PE(22:0/18:0); PE(22:0/18:1(11Z)); PE(22:0/18:1(9Z)); PE(22:0/18:2(9Z,12Z)); PE(22:0/18:3(6Z,9Z,12Z)); PE(22:0/18:3(9Z,12Z,15Z)); PE(22:0/18:4(6Z,9Z,12Z,15Z)); PE(22:0/20:0); PE(22:0/20:1(11Z)); PE(22:0/20:2(11Z,14Z)); PE(22:0/20:3(5Z,8Z,11Z)); PE(22:0/20:3(8Z,11Z,14Z)); PE(22:0/20:4(5Z,8Z,11Z,14Z)); PE(22:0/20:4(8Z,11Z,14Z,17Z)); PE(22:0/20:5(5Z,8Z,11Z,14Z,17Z)); PE(22:0/22:0); PE(22:0/22:1(13Z)); PE(22:0/22:2(13Z,16Z)); PE(22:0/22:4(7Z,10Z,13Z,16Z)); PE(22:0/22:5(4Z,7Z,10Z,13Z,16Z)); PE(22:0/22:5(7Z,10Z,13Z,16Z,19Z)); PE(22:0/22:6(4Z,7Z,10Z,13Z,16Z,19Z)); PE(22:0/24:0); PE(22:0/24:1(15Z)); PE(22:0/P-16:0); PE(22:0/P-18:0); PE(22:0/P-18:1(11Z)); PE(22:0/P-18:1(9Z)); PE(22:1(13Z)/14:0); PE(22:1(13Z)/14:1(9Z)); PE(22:1(13Z)/15:0); PE(22:1(13Z)/16:0); PE(22:1(13Z)/16:1(9Z)); PE(22:1(13Z)/18:0); PE(22:1(13Z)/18:1(11Z)); PE(22:1(13Z)/18:1(9Z)); PE(22:1(13Z)/18:2(9Z,12Z)); PE(22:1(13Z)/18:3(6Z,9Z,12Z)); PE(22:1(13Z)/18:3(9Z,12Z,15Z)); PE(22:1(13Z)/18:4(6Z,9Z,12Z,15Z)); PE(22:1(13Z)/20:0); PE(22:1(13Z)/20:1(11Z)); PE(22:1(13Z)/20:2(11Z,14Z)); PE(22:1(13Z)/20:3(5Z,8Z,11Z)); PE(22:1(13Z)/20:3(8Z,11Z,14Z)); PE(22:1(13Z)/20:4(5Z,8Z,11Z,14Z)); PE(22:1(13Z)/20:4(8Z,11Z,14Z,17Z)); PE(22:1(13Z)/20:5(5Z,8Z,11Z,14Z,17Z)); PE(22:1(13Z)/22:0); PE(22:1(13Z)/22:1(13Z)); PE(22:1(13Z)/22:2(13Z,16Z)); PE(22:1(13Z)/22:4(7Z,10Z,13Z,16Z)); PE(22:1(13Z)/22:5(4Z,7Z,10Z,13Z,16Z)); PE(22:1(13Z)/22:5(7Z,10Z,13Z,16Z,19Z)); PE(22:1(13Z)/22:6(4Z,7Z,10Z,13Z,16Z,19Z)); PE(22:1(13Z)/24:0); PE(22:1(13Z)/24:1(15Z)); PE(22:1(13Z)/P-16:0); PE(22:1(13Z)/P-18:0); PE(22:1(13Z)/P-18:1(11Z)); PE(22:1(13Z)/P-18:1(9Z)); PE(22:2(13Z,16Z)/14:0); PE(22:2(13Z,16Z)/14:1(9Z)); PE(22:2(13Z,16Z)/15:0); PE(22:2(13Z,16Z)/16:0); PE(22:2(13Z,16Z)/16:1(9Z)); PE(22:2(13Z,16Z)/18:0); PE(22:2(13Z,16Z)/18:1(11Z)); PE(22:2(13Z,16Z)/18:1(9Z)); PE(22:2(13Z,16Z)/18:2(9Z,12Z)); PE(22:2(13Z,16Z)/18:3(6Z,9Z,12Z)); PE(22:2(13Z,16Z)/18:3(9Z,12Z,15Z)); PE(22:2(13Z,16Z)/18:4(6Z,9Z,12Z,15Z)); PE(22:2(13Z,16Z)/20:0); PE(22:2(13Z,16Z)/20:1(11Z)); PE(22:2(13Z,16Z)/20:2(11Z,14Z)); PE(22:2(13Z,16Z)/20:3(5Z,8Z,11Z)); PE(22:2(13Z,16Z)/20:3(8Z,11Z,14Z)); PE(22:2(13Z,16Z)/20:4(5Z,8Z,11Z,14Z)); PE(22:2(13Z,16Z)/20:4(8Z,11Z,14Z,17Z)); PE(22:2(13Z,16Z)/20:5(5Z,8Z,11Z,14Z,17Z)); PE(22:2(13Z,16Z)/22:0); PE(22:2(13Z,16Z)/22:1(13Z)); PE(22:2(13Z,16Z)/22:2(13Z,16Z)); PE(22:2(13Z,16Z)/22:4(7Z,10Z,13Z,16Z)); PE(22:2(13Z,16Z)/22:5(4Z,7Z,10Z,13Z,16Z)); PE(22:2(13Z,16Z)/22:5(7Z,10Z,13Z,16Z,19Z)); PE(22:2(13Z,16Z)/22:6(4Z,7Z,10Z,13Z,16Z,19Z)); PE(22:2(13Z,16Z)/24:0); PE(22:2(13Z,16Z)/24:1(15Z)); PE(22:2(13Z,16Z)/P-16:0); PE(22:2(13Z,16Z)/P-18:0); PE(22:2(13Z,16Z)/P-18:1(11Z)); PE(22:2(13Z,16Z)/P-18:1(9Z)); PE(22:4(7Z,10Z,13Z,16Z)/14:0); PE(22:4(7Z,10Z,13Z,16Z)/14:1(9Z)); PE(22:4(7Z,10Z,13Z,16Z)/15:0); PE(22:4(7Z,10Z,13Z,16Z)/16:0); PE(22:4(7Z,10Z,13Z,16Z)/16:1(9Z)); PE(22:4(7Z,10Z,13Z,16Z)/18:0); PE(22:4(7Z,10Z,13Z,16Z)/18:1(11Z)); PE(22:4(7Z,10Z,13Z,16Z)/18:1(9Z)); PE(22:4(7Z,10Z,13Z,16Z)/18:2(9Z,12Z)); PE(22:4(7Z,10Z,13Z,16Z)/18:3(6Z,9Z,12Z)); PE(22:4(7Z,10Z,13Z,16Z)/18:3(9Z,12Z,15Z)); PE(22:4(7Z,10Z,13Z,16Z)/18:4(6Z,9Z,12Z,15Z)); PE(22:4(7Z,10Z,13Z,16Z)/20:0); PE(22:4(7Z,10Z,13Z,16Z)/20:1(11Z)); PE(22:4(7Z,10Z,13Z,16Z)/20:2(11Z,14Z)); PE(22:4(7Z,10Z,13Z,16Z)/20:3(5Z,8Z,11Z)); PE(22:4(7Z,10Z,13Z,16Z)/20:4(5Z,8Z,11Z,14Z)); PE(22:4(7Z,10Z,13Z,16Z)/20:4(8Z,11Z,14Z,17Z)); PE(22:4(7Z,10Z,13Z,16Z)/20:5(5Z,8Z,11Z,14Z,17Z)); PE(22:4(7Z,10Z,13Z,16Z)/22:0); PE(22:4(7Z,10Z,13Z,16Z)/22:1(13Z)); PE(22:4(7Z,10Z,13Z,16Z)/22:2(13Z,16Z)); PE(22:4(7Z,10Z,13Z,16Z)/22:4(7Z,10Z,13Z,16Z)); PE(22:4(7Z,10Z,13Z,16Z)/22:5(4Z,7Z,10Z,13Z,16Z)); PE(22:4(7Z,10Z,13Z,16Z)/22:5(7Z,10Z,13Z,16Z,19Z)); PE(22:4(7Z,10Z,13Z,16Z)/22:6(4Z,7Z,10Z,13Z,16Z,19Z)); PE(22:4(7Z,10Z,13Z,16Z)/24:0); PE(22:4(7Z,10Z,13Z,16Z)/24:1(15Z)); PE(22:4(7Z,10Z,13Z,16Z)/20:3(8Z,11Z,14Z)); PE(22:4(7Z,10Z,13Z,16Z)/P-16:0); PE(22:4(7Z,10Z,13Z,16Z)/P-18:0); PE(22:4(7Z,10Z,13Z,16Z)/P-18:1(11Z)); PE(22:4(7Z,10Z,13Z,16Z)/P-18:1(9Z)); PE(22:5(4Z,7Z,10Z,13Z,16Z)/14:0); PE(22:5(4Z,7Z,10Z,13Z,16Z)/14:1(9Z)); PE(22:5(4Z,7Z,10Z,13Z,16Z)/15:0); PE(22:5(4Z,7Z,10Z,13Z,16Z)/16:0); PE(22:5(4Z,7Z,10Z,13Z,16Z)/16:1(9Z)); PE(22:5(4Z,7Z,10Z,13Z,16Z)/18:0); PE(22:5(4Z,7Z,10Z,13Z,16Z)/18:1(11Z)); PE(22:5(4Z,7Z,10Z,13Z,16Z)/18:1(9Z)); PE(22:5(4Z,7Z,10Z,13Z,16Z)/18:2(9Z,12Z)); PE(22:5(4Z,7Z,10Z,13Z,16Z)/18:3(6Z,9Z,12Z)); PE(22:5(4Z,7Z,10Z,13Z,16Z)/18:3(9Z,12Z,15Z)); PE(22:5(4Z,7Z,10Z,13Z,16Z)/18:4(6Z,9Z,12Z,15Z)); PE(22:5(4Z,7Z,10Z,13Z,16Z)/20:0); PE(22:5(4Z,7Z,10Z,13Z,16Z)/20:1(11Z)); PE(22:5(4Z,7Z,10Z,13Z,16Z)/20:2(11Z,14Z)); PE(22:5(4Z,7Z,10Z,13Z,16Z)/20:3(5Z,8Z,11Z)); PE(22:5(4Z,7Z,10Z,13Z,16Z)/20:3(8Z,11Z,14Z)); PE(22:5(4Z,7Z,10Z,13Z,16Z)/20:4(5Z,8Z,11Z,14Z)); PE(22:5(4Z,7Z,10Z,13Z,16Z)/20:4(8Z,11Z,14Z,17Z)); PE(22:5(4Z,7Z,10Z,13Z,16Z)/20:5(5Z,8Z,11Z,14Z,17Z)); PE(22:5(4Z,7Z,10Z,13Z,16Z)/22:0); PE(22:5(4Z,7Z,10Z,13Z,16Z)/22:1(13Z)); PE(22:5(4Z,7Z,10Z,13Z,16Z)/22:2(13Z,16Z)); PE(22:5(4Z,7Z,10Z,13Z,16Z)/22:4(7Z,10Z,13Z,16Z)); PE(22:5(4Z,7Z,10Z,13Z,16Z)/22:5(4Z,7Z,10Z,13Z,16Z)); PE(22:5(4Z,7Z,10Z,13Z,16Z)/22:5(7Z,10Z,13Z,16Z,19Z)); PE(22:5(4Z,7Z,10Z,13Z,16Z)/22:6(4Z,7Z,10Z,13Z,16Z,19Z)); PE(22:5(4Z,7Z,10Z,13Z,16Z)/24:0); PE(22:5(4Z,7Z,10Z,13Z,16Z)/24:1(15Z)); PE(22:5(4Z,7Z,10Z,13Z,16Z)/P-16:0); PE(22:5(4Z,7Z,10Z,13Z,16Z)/P-18:0); PE(22:5(4Z,7Z,10Z,13Z,16Z)/P-18:1(11Z)); PE(22:5(4Z,7Z,10Z,13Z,16Z)/P-18:1(9Z)); PE(22:5(7Z,10Z,13Z,16Z,19Z)/14:0); PE(22:5(7Z,10Z,13Z,16Z,19Z)/14:1(9Z)); PE(22:5(7Z,10Z,13Z,16Z,19Z)/15:0); PE(22:5(7Z,10Z,13Z,16Z,19Z)/16:0); PE(22:5(7Z,10Z,13Z,16Z,19Z)/16:1(9Z)); PE(22:5(7Z,10Z,13Z,16Z,19Z)/18:0); PE(22:5(7Z,10Z,13Z,16Z,19Z)/18:1(11Z)); PE(22:5(7Z,10Z,13Z,16Z,19Z)/18:1(9Z)); PE(22:5(7Z,10Z,13Z,16Z,19Z)/18:2(9Z,12Z)); PE(22:5(7Z,10Z,13Z,16Z,19Z)/18:3(6Z,9Z,12Z)); PE(22:5(7Z,10Z,13Z,16Z,19Z)/18:3(9Z,12Z,15Z)); PE(22:5(7Z,10Z,13Z,16Z,19Z)/18:4(6Z,9Z,12Z,15Z)); PE(22:5(7Z,10Z,13Z,16Z,19Z)/20:0); PE(22:5(7Z,10Z,13Z,16Z,19Z)/20:1(11Z)); PE(22:5(7Z,10Z,13Z,16Z,19Z)/20:2(11Z,14Z)); PE(22:5(7Z,10Z,13Z,16Z,19Z)/20:3(5Z,8Z,11Z)); PE(22:5(7Z,10Z,13Z,16Z,19Z)/20:3(8Z,11Z,14Z)); PE(22:5(7Z,10Z,13Z,16Z,19Z)/20:4(5Z,8Z,11Z,14Z)); PE(22:5(7Z,10Z,13Z,16Z,19Z)/20:4(8Z,11Z,14Z,17Z)); PE(22:5(7Z,10Z,13Z,16Z,19Z)/20:5(5Z,8Z,11Z,14Z,17Z)); PE(22:5(7Z,10Z,13Z,16Z,19Z)/22:0); PE(22:5(7Z,10Z,13Z,16Z,19Z)/22:1(13Z)); PE(22:5(7Z,10Z,13Z,16Z,19Z)/22:2(13Z,16Z)); PE(22:5(7Z,10Z,13Z,16Z,19Z)/22:4(7Z,10Z,13Z,16Z)); PE(22:5(7Z,10Z,13Z,16Z,19Z)/22:5(4Z,7Z,10Z,13Z,16Z)); PE(22:5(7Z,10Z,13Z,16Z,19Z)/22:5(7Z,10Z,13Z,16Z,19Z)); PE(22:5(7Z,10Z,13Z,16Z,19Z)/22:6(4Z,7Z,10Z,13Z,16Z,19Z)); PE(22:5(7Z,10Z,13Z,16Z,19Z)/24:0); PE(22:5(7Z,10Z,13Z,16Z,19Z)/24:1(15Z)); PE(22:5(7Z,10Z,13Z,16Z,19Z)/P-16:0); PE(22:5(7Z,10Z,13Z,16Z,19Z)/P-18:0); PE(22:5(7Z,10Z,13Z,16Z,19Z)/P-18:1(11Z)); PE(22:5(7Z,10Z,13Z,16Z,19Z)/P-18:1(9Z)); PE(22:6(4Z,7Z,10Z,13Z,16Z,19Z)/14:0); PE(22:6(4Z,7Z,10Z,13Z,16Z,19Z)/14:1(9Z)); PE(22:6(4Z,7Z,10Z,13Z,16Z,19Z)/15:0); PE(22:6(4Z,7Z,10Z,13Z,16Z,19Z)/16:0); PE(22:6(4Z,7Z,10Z,13Z,16Z,19Z)/16:1(9Z)); PE(22:6(4Z,7Z,10Z,13Z,16Z,19Z)/18:0); PE(22:6(4Z,7Z,10Z,13Z,16Z,19Z)/18:1(11Z)); PE(22:6(4Z,7Z,10Z,13Z,16Z,19Z)/18:1(9Z)); PE(22:6(4Z,7Z,10Z,13Z,16Z,19Z)/18:2(9Z,12Z)); PE(22:6(4Z,7Z,10Z,13Z,16Z,19Z)/18:3(6Z,9Z,12Z)); PE(22:6(4Z,7Z,10Z,13Z,16Z,19Z)/18:3(9Z,12Z,15Z)); PE(22:6(4Z,7Z,10Z,13Z,16Z,19Z)/18:4(6Z,9Z,12Z,15Z)); PE(22:6(4Z,7Z,10Z,13Z,16Z,19Z)/20:0); PE(22:6(4Z,7Z,10Z,13Z,16Z,19Z)/20:1(11Z)); PE(22:6(4Z,7Z,10Z,13Z,16Z,19Z)/20:2(11Z,14Z)); PE(22:6(4Z,7Z,10Z,13Z,16Z,19Z)/20:3(5Z,8Z,11Z)); PE(22:6(4Z,7Z,10Z,13Z,16Z,19Z)/20:3(8Z,11Z,14Z)); PE(22:6(4Z,7Z,10Z,13Z,16Z,19Z)/20:4(5Z,8Z,11Z,14Z)); PE(22:6(4Z,7Z,10Z,13Z,16Z,19Z)/20:4(8Z,11Z,14Z,17Z)); PE(22:6(4Z,7Z,10Z,13Z,16Z,19Z)/20:5(5Z,8Z,11Z,14Z,17Z)); PE(22:6(4Z,7Z,10Z,13Z,16Z,19Z)/22:0); PE(22:6(4Z,7Z,10Z,13Z,16Z,19Z)/22:1(13Z)); PE(22:6(4Z,7Z,10Z,13Z,16Z,19Z)/22:2(13Z,16Z)); PE(22:6(4Z,7Z,10Z,13Z,16Z,19Z)/22:4(7Z,10Z,13Z,16Z)); PE(22:6(4Z,7Z,10Z,13Z,16Z,19Z)/22:5(4Z,7Z,10Z,13Z,16Z)); PE(22:6(4Z,7Z,10Z,13Z,16Z,19Z)/22:5(7Z,10Z,13Z,16Z,19Z)); PE(22:6(4Z,7Z,10Z,13Z,16Z,19Z)/22:6(4Z,7Z,10Z,13Z,16Z,19Z))